Lysine biosynthesis in Chlamydia psittaci
Subsystem of 83554.74 (emmamglass/Bacterial_Pathogens_GENRE_Database), a genome-scale metabolic model of Chlamydia psittaci. It holds 8 reactions and 8 genes.
The model file names no subsystems; reactions are grouped by the subsystem or pathway that their identifiers have in BiGG, VMH, KEGG or MetaCyc, so a group may be only a fragment of its pathway.
Gene identifiers with a prefix, such as sgo:SGO_0459, appear to be sequence matches in KEGG and can belong to other species.

1. N-Succinyl-LL-2,6-diaminoheptanedioate amidohydrolase (rxn01973_c), EC 3.5.1.18
   N-Succinyl-L-2,6-diaminopimelate + H2O <-> Succinate + LL-2,6-Diaminopimelate  (cytosol)
   Genes: sgo:SGO_0459

2. DAPE (rxn27789_c), EC 5.1.1.7
   LL-2,6-Diaminopimelate <-> meso-2,6-Diaminopimelate  (cytosol)
   Genes: chb:G5O_0257

3. Udp-N-Acetylmuramoyl-L-Alanyl-D-Glutamate:(L)-Meso-2,6-Diaminoheptanedioate Gamma-Ligase (Adp-Forming) (rxn02011_c), EC 6.3.2.13
   meso-2,6-Diaminopimelate + UDP-N-acetylmuramoyl-L-alanyl-D-glutamate + ATP -> UDP-N-acetylmuramoyl-L-alanyl-D-gamma-glutamyl-meso-2-6-diaminopimelate + ADP + Phosphate + H+  (cytosol)
   Genes: chp:CPSIT_0406

4. UDP-N-acetylmuramoyl-L-alanyl-D-glutamyl-meso-2,6-diaminopimeloyl-D-alanyl-D-alanine synthetase (rxn13914_c), EC 6.3.2.10, 6.3.2.15
   Ala-Ala + ATP + UDP-N-acetylmuramoyl-L-alanyl-D-gamma-glutamyl-meso-2-6-diaminopimelate <-> ADP + Phosphate + H+ + UDP-N-acetylmuramoyl-L-alanyl-D-glutamyl-6-carboxy-L-lysyl-D-alanyl- D-alanine  (cytosol)
   Genes: slac:SKTS_14590 or chi:CPS0B_0922

5. DAP-decarboxylase (rxn27788_c), EC 4.1.1.20
   H+ + meso-2,6-Diaminopimelate -> L-Lysine + CO2  (cytosol)
   Genes: caer:CSV91_01285

6. Ll-Dap Aminotransferase (rxn24414_c), EC 2.6.1.83
   2-Oxoglutarate + LL-2,6-Diaminopimelate -> tetrahydrodipicolinate + H2O + L-Glutamate + H+  (cytosol)
   Genes: chp:CPSIT_0275

7. (S)-2,3,4,5-tetrahydropyridine-2,6-dicarboxylate:NAD(P)+ oxidoreductase (rxn27816_c), EC 1.3.1.26
   NAD + tetrahydrodipicolinate <-> Dihydrodipicolinate + NADH + H+  (cytosol)
   Genes: chp:CPSIT_0757

8. (S)-2,3,4,5-tetrahydropyridine-2,6-dicarboxylate:NAD(P)+ oxidoreductase (rxn27815_c), EC 1.3.1.26
   NADP + tetrahydrodipicolinate <-> NADPH + H+ + Dihydrodipicolinate  (cytosol)
   Genes: chp:CPSIT_0757

Genes: chp:CPSIT_0406, chb:G5O_0257, chp:CPSIT_0275, chp:CPSIT_0757, caer:CSV91_01285, slac:SKTS_14590, chi:CPS0B_0922, sgo:SGO_0459